Streptomycin biosynthesis in an organism or community that the file does not name
Subsystem of FNEF8-bin_29_2_model_KBase_model (celawson87/reverseEcology), a genome-scale metabolic model of an organism or community that the file does not name. It holds 6 reactions and 9 genes.
The model file names no subsystems; reactions are grouped by the subsystem or pathway that their identifiers have in BiGG, VMH, KEGG or MetaCyc, so a group may be only a fragment of its pathway.

1. dTTP:alpha-D-glucose-1-phosphate thymidylyltransferase (rxn01675_c0), EC 2.7.7.24
   Glucose-1-phosphate + TTP <=> PPi + dTDPglucose  (cytosol_0)
   Genes: FNEF8-bin_29_2.genome.CDS.3799

2. dTDPglucose 4,6-hydro-lyase (rxn01997_c0), EC 4.2.1.46
   dTDPglucose => H2O + dTDP-4-oxo-6-deoxy-D-glucose  (cytosol_0)
   Genes: FNEF8-bin_29_2.genome.CDS.3806

3. dTDP-4-dehydro-6-deoxy-D-glucose 3,5-epimerase (rxn02000_c0), EC 5.1.3.13
   dTDP-4-oxo-6-deoxy-D-glucose <=> dTDP-4-oxo-L-rhamnose  (cytosol_0)
   Genes: FNEF8-bin_29_2.genome.CDS.3800

4. dTDP-6-deoxy-L-mannose:NADP+ 4-oxidoreductase (rxn02003_c0), EC 1.1.1.133
   NADP + dTDP-rhamnose <=> NADPH + H+ + dTDP-4-oxo-L-rhamnose  (cytosol_0)
   Genes: ((FNEF8-bin_29_2.genome.CDS.3808)) or ((FNEF8-bin_29_2.genome.CDS.3808))

5. 1D myo Inositol 3 phosphate phosphohydrolase (rxn00883_c0), EC 3.1.3.25
   H2O + Inositol 3-phosphate => Phosphate + L-Inositol  (cytosol_0)
   Genes: FNEF8-bin_29_2.genome.CDS.3313

6. myo-Inositol:NAD+ 2-oxidoreductase (rxn00879_c0), EC 1.1.1.18
   NAD + L-Inositol <=> NADH + H+ + 2-Inosose  (cytosol_0)
   Genes: FNEF8-bin_29_2.genome.CDS.3514 or FNEF8-bin_29_2.genome.CDS.4693 or FNEF8-bin_29_2.genome.CDS.4696 or FNEF8-bin_29_2.genome.CDS.4810